Glyoxylate and dicarboxylate metabolism in Staphylococcus saprophyticus subsp. saprophyticus (strain ATCC 15305 / DSM 20229)
Subsystem of Path2Models BMID000000141366, a genome-scale metabolic model of Staphylococcus saprophyticus subsp. saprophyticus (strain ATCC 15305 / DSM 20229). It holds 16 reactions and 18 genes.
The model assigns no subsystems; reactions are grouped by the KEGG pathway of their KEGG reaction, so a group may be only a fragment of its pathway. Arrows are two-way because the pipeline did not curate directions.

1. isocitrate hydro-lyase (cis-aconitate-forming) (MNXR30609_i), EC 4.2.1.3
   H2O + cis-aconitate(3-) ⇌ isocitrate(3-)  (intracellular)
   Genes: acnA

2. citrate hydro-lyase (cis-aconitate-forming) (MNXR443_i), EC 4.2.1.3, 4.2.1.4
   H2O + cis-aconitate(3-) ⇌ citrate  (intracellular)
   Genes: acnA

3. acetyl-CoA:oxaloacetate C-acetyltransferase (thioester-hydrolysing) (MNXR1298_i), EC 2.3.3.1, 2.3.3.3, 4.1.3.7
   H2O + acetyl-CoA(4-) + oxaloacetate ⇌ H(+) + CoA + citrate  (intracellular)
   Genes: SSP_RS05485

4. Acetyl-CoA:acetyl-CoA C-acetyltransferase (MNXR341_i), EC 2.3.1.16, 2.3.1.9
   CoA + acetoacetyl-CoA(4-) ⇌ 2 acetyl-CoA(4-)  (intracellular)
   Genes: SSP_RS01580 or SSP_RS10725

5. L-Glutamate:ammonia ligase (ADP-forming) (MNXR32767_i), EC 6.3.1.2
   H(+) + L-glutamine zwitterion + ADP + phosphate ⇌ NH4(+) + ATP + L-glutamate  (intracellular)
   Genes: glnA

6. glycine synthase (MNXR2758_i), EC 1.4.4.2, 1.8.1.4, 2.1.2.10
   glycine + (6S)-5,6,7,8-tetrahydrofolate + NAD(+) ⇌ NADH(2-) + CO(2) + NH4(+) + (6R)-5,10-methylenetetrahydrofolate  (intracellular)
   Genes: gcvH or gcvT

7. Formate:NAD+ oxidoreductase (MNXR2200_i), EC 1.2.1.2
   formate + NAD(+) ⇌ NADH(2-) + CO(2)  (intracellular)
   Genes: fdhF or SSP_RS12020

8. (S)-malate:NAD+ oxidoreductase (MNXR3464_i), EC 1.1.1.299, 1.1.1.37, 1.1.1.38
   H(+) + NADH(2-) + oxaloacetate ⇌ NAD(+) + (S)-malate  (intracellular)
   Genes: mdh

9. glycolaldehyde:NAD+ oxidoreductase (MNXR2565_i), EC 1.2.1.21
   H2O + glycolaldehyde + NAD(+) ⇌ 2 H(+) + NADH(2-) + glycolate  (intracellular)
   Genes: aldA

10. 2-Phosphoglycolate phosphohydrolase (MNXR4193_i), EC 3.1.3.18
   H2O + 2-phosphonatoglycolate(3-) ⇌ glycolate + phosphate  (intracellular)
   Genes: SSP_RS10800

11. 5,10-Methylenetetrahydrofolate:glycine hydroxymethyltransferase (MNXR2619_i), EC 2.1.2.1
   (6R)-5,10-methylenetetrahydrofolate + H2O + glycine ⇌ L-serine + (6S)-5,6,7,8-tetrahydrofolate  (intracellular)
   Genes: glyA or gcvT

12. L-Serine:glyoxylate aminotransferase (MNXR5465_i), EC 2.6.1.45
   L-serine + glyoxylate ⇌ glycine + 3-hydroxypyruvate  (intracellular)
   Genes: glyA

13. 10-Formyltetrahydrofolate amidohydrolase (MNXR2317_i), EC 3.5.1.10
   H2O + 10-formyltetrahydrofolate(2-) ⇌ H(+) + formate + (6S)-5,6,7,8-tetrahydrofolate  (intracellular)
   Genes: purU

14. ATP:(R)-glycerate 3-phosphotransferase (MNXR2756_i), EC 2.7.1.31
   H(+) + 3-phospho-D-glycerate + ADP ⇌ D-glycerate + ATP  (intracellular)
   Genes: SSP_RS00875 or SSP_RS09895

15. 4-hydroxy-2-oxoglutarate glyoxylate-lyase (pyruvate-forming) (MNXR1487_i), EC 4.1.1.3, 4.1.2.14, 4.1.3.16
   pyruvate + glyoxylate ⇌ 4-hydroxy-2-oxoglutarate(2-)  (intracellular)
   Genes: eda

16. hydrogen-peroxide:hydrogen-peroxide oxidoreductase (MNXR1045_i), EC 1.11.1.21, 1.11.1.6
   2 H2O + dioxygen ⇌ 2 hydrogen peroxide  (intracellular)
   Genes: SSP_RS07270